One subsystem of Putida_base (Unsaif/metabolic_modelling_advancements), a genome-scale metabolic model of an organism or community that the file does not name: 4 reactions and 7 genes.
The model file names no subsystems; reactions are grouped by the subsystem or pathway that their identifiers have in BiGG, VMH, KEGG or MetaCyc, so a group may be only a fragment of its pathway.

- 2 Glyoxylate + H+ => 2-Hydroxy-3-oxopropanoate + CO2 in the cytosol. Glyoxalate carboligase (EC 4.1.1.47), encoded by NP_746413.1.
- ATP + (R)-Glycerate => 3-Phospho-D-glycerate + ADP + H+ in the cytosol. Glycerate kinase (EC 2.7.1.31), encoded by NP_745322.1.
- Glyoxylate + H+ + NADH => Glycolate + NAD+ in the cytosol. Glycolate dehydrogenase (NAD) (EC 1.1.1.79), encoded by NP_743864.1 or NP_744678.1 or NP_744942.1 or NP_746432.1 or NP_746698.1.
- Glyoxylate + H+ + NADPH => Glycolate + NADP+ in the cytosol. Glycolate dehydrogenase (NADP) (EC 1.1.1.79), encoded by NP_743864.1 or NP_744678.1 or NP_746432.1 or NP_746698.1.

Genes: NP_746413.1, NP_745322.1, NP_743864.1, NP_744678.1, NP_744942.1, NP_746432.1, NP_746698.1

Subsystem: Glyoxylate Metabolism